4_gapfilling_aucome (AuReMe/MeneVal): queuosine biosynthesis
Organism: an organism or community that the file does not name
3 reactions and 3 genes.

- preQ0 + 2 NADPH + 3 H+ -> preQ1 + 2 NADP+ in the cytosol. queuine:NADP+ oxidoreductase, encoded by c3360.
- a guanine34 in tRNA + preQ1 -> a 7-aminomethyl-7-deazaguanosine34 in tRNA + guanine in the cytosol. Queuine tRNA-ribosyltransferase, encoded by c0516.
- a 7-aminomethyl-7-deazaguanosine34 in tRNA + S-adenosyl-L-methionine -> L-methionine + an epoxyqueuosine34 in tRNA + adenine + H+ in the cytosol. S-adenosylmethionine:tRNA ribosyltransferase-isomerase, encoded by c0515.

Genes: c0516, c0515, c3360